One subsystem of GCF_001421785 (apachecolab/GEM-Generation-Pipeline), a genome-scale metabolic model of an organism or community that the file does not name: 6 reactions and 1 gene.
The model file names no subsystems; reactions are grouped by the subsystem or pathway that their identifiers have in BiGG, VMH, KEGG or MetaCyc, so a group may be only a fragment of its pathway.

- H2O + Nicotinamide adenine dinucleotide - reduced => (R)-NADHX in the cytosol. NADH hydratase, spontaneous (no gene).
- Adenosine 5'-(3-{5-[(2S)-5-carbamoyl-2-hydroxy-3,4-dihydropyridin-1-yl]-5-deoxy-?-D-ribofuranosyl} dihydrogen diphosphate) <=> (R)-NADHX in the cytosol. NADHX epimerase, encoded by WP_235524025.1.
- ADP + Adenosine 5'-(3-{5-[(2S)-5-carbamoyl-2-hydroxy-3,4-dihydropyridin-1-yl]-5-deoxy-?-D-ribofuranosyl} dihydrogen diphosphate) => AMP + H+ + Nicotinamide adenine dinucleotide - reduced + Phosphate in the cytosol. NADHX dehydratase, encoded by WP_235524025.1.
- H2O + Nicotinamide adenine dinucleotide phosphate - reduced => (R)-NADPHX in the cytosol. NADPH hydratase, spontaneous (no gene).
- (R)-NADPHX <=> (S)-NADPHX in the cytosol. NADPHX epimerase, encoded by WP_235524025.1.
- ADP + (S)-NADPHX => AMP + H+ + Nicotinamide adenine dinucleotide phosphate - reduced + Phosphate in the cytosol. NADPHX dehydratase, encoded by WP_235524025.1.

Subsystem: Metabolite Repair